Microbial metabolism in diverse environments - Mycobacterium dioxanotrophicus (part 3 of 3)
KEGG pathway mdx01120
Organism: Mycobacterium dioxanotrophicus (Prokaryotes > Bacteria > Actinomycetota > Mycobacterium)
Projected from a reference pathway through KEGG orthologs, so not all of it need apply to this organism.

Further reactions
  3,4-Dihydroxy-9,10-secoandrosta-1,3,5(10)-triene-9,17-dione <=> 3-Hydroxy-5,9,17-trioxo-4,5:9,10-disecoandrosta-1(10),2-dien-4-oate. 3,4-Dihydroxy-9,10-secoandrosta-1,3,5(10)-triene-9,17-dione + Oxygen <=> 3-Hydroxy-5,9,17-trioxo-4,5:9,10-disecoandrosta-1(10),2-dien-4-oate (R04597, EC 1.13.11.25). Catalysed by 3,4-dihydroxy-9,10-secoandrosta-1,3,5(10)-triene-9,17-dione 4,5-dioxygenase: BTO20_04385.
  Links 3-Hydroxy-5,9,17-trioxo-4,5:9,10-disecoandrosta-1(10),2-dien-4-oate and 3-[(3aS,4S,7aS)-7a-Methyl-1,5-dioxo-octahydro-1H-inden-4-yl]propanoate. 3-Hydroxy-5,9,17-trioxo-4,5:9,10-disecoandrosta-1(10),2-dien-4-oate + H2O <=> 3-[(3aS,4S,7aS)-7a-Methyl-1,5-dioxo-octahydro-1H-inden-4-yl]propanoate + (2Z,4Z)-2-Hydroxyhexa-2,4-dienoate (R09883, EC 3.7.1.17). Catalysed by 4,5:9,10-diseco-3-hydroxy-5,9,17-trioxoandrosta-1(10),2-diene-4-oate hydrolase: BTO20_04380, BTO20_24345.
  3-[(3aS,4S,7aS)-7a-Methyl-1,5-dioxo-octahydro-1H-inden-4-yl]propanoate <=> 3-[(3aS,4S,7aS)-7a-Methyl-1,5-dioxo-octahydro-1H-inden-4-yl]propanoyl-CoA. ATP + 3-[(3aS,4S,7aS)-7a-Methyl-1,5-dioxo-octahydro-1H-inden-4-yl]propanoate + CoA <=> AMP + Diphosphate + 3-[(3aS,4S,7aS)-7a-Methyl-1,5-dioxo-octahydro-1H-inden-4-yl]propanoyl-CoA (R10769, EC 6.2.1.41). Catalysed by HIP---CoA ligase: BTO20_04540, BTO20_10895.
  L-Rhamnose <=> L-Rhamnulose (R02437, EC 5.3.1.14). Catalysed by L-rhamnose isomerase / sugar isomerase: BTO20_33230.
  L-Rhamnulose <=> L-Rhamnulose 1-phosphate. ATP + L-Rhamnulose <=> ADP + L-Rhamnulose 1-phosphate (R03014, EC 2.7.1.5). Catalysed by rhamnulokinase: BTO20_33220.
  (4R,7R)-4-Isopropenyl-7-methyl-2-oxo-oxepanone <=> (3R)-6-Hydroxy-3-isopropenyl-heptanoate. (4R,7R)-4-Isopropenyl-7-methyl-2-oxo-oxepanone + H2O <=> (3R)-6-Hydroxy-3-isopropenyl-heptanoate (R06390, EC 3.1.1.83). Catalysed by epsilon-lactone hydrolase: BTO20_27290, BTO20_28875.
  Cyclohexanone <=> epsilon-Caprolactone. Cyclohexanone + Oxygen + NADPH + H+ <=> epsilon-Caprolactone + NADP+ + H2O (R02231, EC 1.14.13.22). Catalysed by cyclohexanone monooxygenase: BTO20_22765, BTO20_29395.
  epsilon-Caprolactone <=> 6-Hydroxyhexanoic acid. epsilon-Caprolactone + H2O <=> 6-Hydroxyhexanoic acid (R03751, EC 3.1.1.83). Catalysed by epsilon-lactone hydrolase: BTO20_27290, BTO20_28875.
  N-Succinyl-LL-2,6-diaminoheptanedioate <=> LL-2,6-Diaminoheptanedioate. N-Succinyl-LL-2,6-diaminoheptanedioate + H2O <=> Succinate + LL-2,6-Diaminoheptanedioate (R02734, EC 3.5.1.18). Catalysed by succinyl-diaminopimelate desuccinylase: BTO20_09020.
  LL-2,6-Diaminoheptanedioate <=> meso-2,6-Diaminoheptanedioate (R02735, EC 5.1.1.7). Catalysed by diaminopimelate epimerase: BTO20_21980.
  meso-2,6-Diaminoheptanedioate <=> L-Lysine. meso-2,6-Diaminoheptanedioate <=> L-Lysine + CO2 (R00451, EC 4.1.1.20). Catalysed by diaminopimelate decarboxylase: BTO20_07645, BTO20_09785, BTO20_15330.
  L-Fuculose 1-phosphate <=> (S)-Lactaldehyde + Glycerone phosphate. L-Fuculose 1-phosphate <=> Glycerone phosphate + (S)-Lactaldehyde (R02262, EC 4.1.2.17). Catalysed by L-fuculose-phosphate aldolase: BTO20_33460.
  D-Fructose <=> D-Fructose 1-phosphate. Protein N(pi)-phospho-L-histidine + D-Fructose <=> Protein histidine + D-Fructose 1-phosphate (R03232, EC 2.7.1.202). Catalysed by fructose PTS system EIIBC or EIIC component: BTO20_35770.
  2-Hydroxycyclohexan-1-one <=> 1-Oxa-2-oxo-3-hydroxycycloheptane. NADPH + 2-Hydroxycyclohexan-1-one + H+ + Oxygen <=> NADP+ + 1-Oxa-2-oxo-3-hydroxycycloheptane + H2O (R06622, EC 1.14.13.22). Catalysed by cyclohexanone monooxygenase: BTO20_22765, BTO20_29395.
  2-Carboxy-2,5-dihydro-5-oxofuran-2-acetate <=> 3-Carboxy-cis,cis-muconate (R03307, EC 5.5.1.2). Catalysed by 3-carboxy-cis,cis-muconate cycloisomerase: BTO20_25565.
  2-Carboxy-2,5-dihydro-5-oxofuran-2-acetate <=> 2-Oxo-2,3-dihydrofuran-5-acetate. 2-Carboxy-2,5-dihydro-5-oxofuran-2-acetate <=> 2-Oxo-2,3-dihydrofuran-5-acetate + CO2 (R03470, EC 4.1.1.44). Catalysed by 4-carboxymuconolactone decarboxylase: BTO20_01700, BTO20_04445, BTO20_10495, BTO20_14905, BTO20_25570, BTO20_30795.
  D-Allose 6-phosphate <=> D-Allulose 6-phosphate (R09030, EC 5.3.1.6). Catalysed by ribose 5-phosphate isomerase B: BTO20_03380, BTO20_13885.
  3-Hydroxy-3-(4-methylpent-3-en-1-yl)glutaryl-CoA <=> 7-Methyl-3-oxo-6-octenoyl-CoA. 3-Hydroxy-3-(4-methylpent-3-en-1-yl)glutaryl-CoA <=> 7-Methyl-3-oxo-6-octenoyl-CoA + Acetate (R08090, EC 4.1.3.4). Catalysed by hydroxymethylglutaryl-CoA lyase: BTO20_24880.
  7-Methyl-3-oxo-6-octenoyl-CoA <=> 5-Methylhex-4-enoyl-CoA + Acetyl-CoA. 7-Methyl-3-oxo-6-octenoyl-CoA + CoA <=> 5-Methylhex-4-enoyl-CoA + Acetyl-CoA (R08091, EC 2.3.1.16). Catalysed by acetyl-CoA acyltransferase: BTO20_08050, BTO20_08545, BTO20_10520, BTO20_18985.
  (2E)-5-Methylhexa-2,4-dienoyl-CoA <=> 3-Hydroxy-5-methylhex-4-enoyl-CoA. (2E)-5-Methylhexa-2,4-dienoyl-CoA + H2O <=> 3-Hydroxy-5-methylhex-4-enoyl-CoA (R08093, EC 4.2.1.17). Catalysed by enoyl-CoA hydratase: BTO20_08110, BTO20_11110, BTO20_18375, BTO20_23770; 3-hydroxyacyl-CoA dehydrogenase / enoyl-CoA hydratase / 3-hydroxybutyryl-CoA epimerase: BTO20_30100.
  3-Hydroxy-5-methylhex-4-enoyl-CoA <=> 5-Methyl-3-oxo-4-hexenoyl-CoA. 3-Hydroxy-5-methylhex-4-enoyl-CoA + NAD+ <=> 5-Methyl-3-oxo-4-hexenoyl-CoA + NADH + H+ (R08094, EC 1.1.1.35). Catalysed by 3-hydroxyacyl-CoA dehydrogenase / enoyl-CoA hydratase / 3-hydroxybutyryl-CoA epimerase: BTO20_30100.
  5-Methyl-3-oxo-4-hexenoyl-CoA <=> 3-Methylcrotonyl-CoA. 5-Methyl-3-oxo-4-hexenoyl-CoA + CoA <=> 3-Methylcrotonyl-CoA + Acetyl-CoA (R08095, EC 2.3.1.16). Catalysed by acetyl-CoA acyltransferase: BTO20_08050, BTO20_08545, BTO20_10520, BTO20_18985.
  2-Chloromaleylacetate <=> 2-Maleylacetate. 2-Chloromaleylacetate + NADH <=> 2-Maleylacetate + NAD+ + Cl- (R05355, EC 1.3.1.32). Catalysed by maleylacetate reductase: BTO20_24035.
  O-Phospho-L-serine <=> 3-Phosphonooxypyruvate. O-Phospho-L-serine + 2-Oxoglutarate <=> 3-Phosphonooxypyruvate + L-Glutamate (R04173, EC 2.6.1.52). Catalysed by phosphoserine aminotransferase: BTO20_29730.
  2,3,4,5-Tetrahydrodipicolinate <=> (2S,4S)-4-Hydroxy-2,3,4,5-tetrahydrodipicolinate. 2,3,4,5-Tetrahydrodipicolinate + NAD+ + H2O <=> (2S,4S)-4-Hydroxy-2,3,4,5-tetrahydrodipicolinate + NADH + H+ (R04198, EC 1.17.1.8). Catalysed by 4-hydroxy-tetrahydrodipicolinate reductase: BTO20_22365, BTO20_33260.
  2,3,4,5-Tetrahydrodipicolinate <=> (2S,4S)-4-Hydroxy-2,3,4,5-tetrahydrodipicolinate. 2,3,4,5-Tetrahydrodipicolinate + NADP+ + H2O <=> (2S,4S)-4-Hydroxy-2,3,4,5-tetrahydrodipicolinate + NADPH + H+ (R04199, EC 1.17.1.8). Catalysed by 4-hydroxy-tetrahydrodipicolinate reductase: BTO20_22365, BTO20_33260.
  Protoanemonin <=> cis-Acetylacrylate. Protoanemonin + H2O <=> cis-Acetylacrylate (R05510, EC 3.1.1.45). Catalysed by carboxymethylenebutenolidase: BTO20_16095, BTO20_22310, BTO20_23135, BTO20_37475.
  2-Bromomaleylacetate <=> 2-Maleylacetate. 2-Bromomaleylacetate + NADH + H+ <=> 2-Maleylacetate + NAD+ + Bromide (R07781, EC 1.3.1.32). Catalysed by maleylacetate reductase: BTO20_24035.
  2,3,4,5-Tetrahydrodipicolinate <=> N-Succinyl-2-L-amino-6-oxoheptanedioate. Succinyl-CoA + 2,3,4,5-Tetrahydrodipicolinate + H2O <=> CoA + N-Succinyl-2-L-amino-6-oxoheptanedioate (R04365, EC 2.3.1.117). Catalysed by 2,3,4,5-tetrahydropyridine-2,6-dicarboxylate N-succinyltransferase: BTO20_09015.
  N-Succinyl-LL-2,6-diaminoheptanedioate <=> N-Succinyl-2-L-amino-6-oxoheptanedioate. N-Succinyl-LL-2,6-diaminoheptanedioate + 2-Oxoglutarate <=> N-Succinyl-2-L-amino-6-oxoheptanedioate + L-Glutamate (R04475, EC 2.6.1.17). Catalysed by acetylornithine/N-succinyldiaminopimelate aminotransferase: BTO20_14545; N-succinyldiaminopimelate aminotransferase: BTO20_30115.
  cis-4-Carboxymethylenebut-2-en-4-olide <=> 2-Maleylacetate. cis-4-Carboxymethylenebut-2-en-4-olide + H2O <=> 2-Maleylacetate (R03893, EC 3.1.1.45). Catalysed by carboxymethylenebutenolidase: BTO20_16095, BTO20_22310, BTO20_23135, BTO20_37475.
  Ethanol <=> Acetaldehyde. Ethanol + 2 Ferricytochrome c <=> 2 Ferrocytochrome c + Acetaldehyde + 2 H+ (R05198, EC 1.1.2.8). Catalysed by alcohol dehydrogenase (cytochrome c): BTO20_29775.
  Parathion <=> Paraoxon. Parathion + [Reduced NADPH---hemoprotein reductase] + Oxygen <=> Paraoxon + [Oxidized NADPH---hemoprotein reductase] + Sulfur + H2O (R05259, EC 1.14.14.1). Catalysed by cytochrome P450 / NADPH-cytochrome P450 reductase: BTO20_08655.
  1,2-Dichloroethane <=> 2-Chloroethanol. 1,2-Dichloroethane + H2O <=> 2-Chloroethanol + Hydrochloric acid (R05284, EC 3.8.1.5). Catalysed by haloalkane dehalogenase: BTO20_02845, BTO20_17135, BTO20_19105.
  2-Chloroethanol <=> Chloroacetaldehyde. 2-Chloroethanol + 2 Ferricytochrome c <=> Chloroacetaldehyde + 2 Ferrocytochrome c + 2 H+ (R05285, EC 1.1.2.8). Catalysed by alcohol dehydrogenase (cytochrome c): BTO20_29775.
  Chloroacetaldehyde <=> Chloroacetic acid. Chloroacetaldehyde + NAD+ + H2O <=> Chloroacetic acid + NADH + H+ (R05286, EC 1.2.1.3). Catalysed by aldehyde dehydrogenase (NAD+): BTO20_10710, BTO20_10765, BTO20_22835, BTO20_24130, BTO20_30810, BTO20_32230, BTO20_34820.
  Chloroacetic acid <=> Glycolate. Chloroacetic acid + H2O <=> Glycolate + Hydrochloric acid (R05287, EC 3.8.1.2). Catalysed by 2-haloacid dehalogenase: BTO20_35715.
  trans-1,3-Dichloropropene <=> trans-3-Chloro-2-propene-1-ol. trans-1,3-Dichloropropene + H2O <=> trans-3-Chloro-2-propene-1-ol + Hydrochloric acid (R05367, EC 3.8.1.5). Catalysed by haloalkane dehalogenase: BTO20_02845, BTO20_17135, BTO20_19105.
  trans-3-Chloro-2-propene-1-ol <=> trans-3-Chloroallyl aldehyde. trans-3-Chloro-2-propene-1-ol + NAD+ <=> trans-3-Chloroallyl aldehyde + NADH + H+ (R05233, EC 1.1.1.1). Catalysed by S-(hydroxymethyl)glutathione dehydrogenase / alcohol dehydrogenase: BTO20_30845, BTO20_35350; acetaldehyde dehydrogenase / alcohol dehydrogenase: BTO20_35020; alcohol dehydrogenase, propanol-preferring: BTO20_12475, BTO20_15635.
  trans-3-Chloroallyl aldehyde <=> trans-3-Chloroacrylic acid. trans-3-Chloroallyl aldehyde + H2O <=> trans-3-Chloroacrylic acid + 2 H+ (R05237, EC 1.2.1.3). Catalysed by aldehyde dehydrogenase (NAD+): BTO20_10710, BTO20_10765, BTO20_22835, BTO20_24130, BTO20_30810, BTO20_32230, BTO20_34820.
  cis-1,3-Dichloropropene <=> cis-3-Chloro-2-propene-1-ol. cis-1,3-Dichloropropene + H2O <=> cis-3-Chloro-2-propene-1-ol + Hydrochloric acid (R05368, EC 3.8.1.5). Catalysed by haloalkane dehalogenase: BTO20_02845, BTO20_17135, BTO20_19105.
  cis-3-Chloro-2-propene-1-ol <=> cis-3-Chloroallyl aldehyde. cis-3-Chloro-2-propene-1-ol + NAD+ <=> cis-3-Chloroallyl aldehyde + NADH + H+ (R05234, EC 1.1.1.1). Catalysed by S-(hydroxymethyl)glutathione dehydrogenase / alcohol dehydrogenase: BTO20_30845, BTO20_35350; acetaldehyde dehydrogenase / alcohol dehydrogenase: BTO20_35020; alcohol dehydrogenase, propanol-preferring: BTO20_12475, BTO20_15635.
  cis-3-Chloroallyl aldehyde <=> cis-3-Chloroacrylic acid. cis-3-Chloroallyl aldehyde + H2O <=> cis-3-Chloroacrylic acid + 2 H+ (R05238, EC 1.2.1.3). Catalysed by aldehyde dehydrogenase (NAD+): BTO20_10710, BTO20_10765, BTO20_22835, BTO20_24130, BTO20_30810, BTO20_32230, BTO20_34820.
  1,3,4,6-Tetrachloro-1,4-cyclohexadiene <=> 2,4,5-Trichloro-2,5-cyclohexadiene-1-ol. 1,3,4,6-Tetrachloro-1,4-cyclohexadiene + H2O <=> 2,4,5-Trichloro-2,5-cyclohexadiene-1-ol + Hydrochloric acid (R05369, EC 3.8.1.5). Catalysed by haloalkane dehalogenase: BTO20_02845, BTO20_17135, BTO20_19105.
  2,4,5-Trichloro-2,5-cyclohexadiene-1-ol <=> 2,5-Dichloro-2,5-cyclohexadiene-1,4-diol. 2,4,5-Trichloro-2,5-cyclohexadiene-1-ol + H2O <=> 2,5-Dichloro-2,5-cyclohexadiene-1,4-diol + Hydrochloric acid (R05370, EC 3.8.1.5). Catalysed by haloalkane dehalogenase: BTO20_02845, BTO20_17135, BTO20_19105.
  2,4-Dichlorophenol <=> 3,5-Dichlorocatechol. 2,4-Dichlorophenol + Oxygen + NADPH + H+ <=> 3,5-Dichlorocatechol + NADP+ + H2O (R03997, EC 1.14.13.20). Catalysed by 2,4-dichlorophenol 6-monooxygenase: BTO20_24030.
  Phenylacetaldehyde <=> Phenylacetic acid. Phenylacetaldehyde + NAD+ + H2O <=> Phenylacetic acid + NADH + H+ (R02536, EC 1.2.1.39). Catalysed by phenylacetaldehyde dehydrogenase: BTO20_25510, BTO20_25715, BTO20_29525, BTO20_37260, BTO20_38210.
  Benzoylacetyl-CoA <=> Benzoyl-CoA. Benzoylacetyl-CoA + CoA <=> Benzoyl-CoA + Acetyl-CoA (R05506, EC 2.3.1.16). Catalysed by acetyl-CoA acyltransferase: BTO20_08050, BTO20_08545, BTO20_10520, BTO20_18985.
  3-(2,3-Dihydroxyphenyl)propanoate <=> 2-Hydroxy-6-oxonona-2,4-diene-1,9-dioate. 3-(2,3-Dihydroxyphenyl)propanoate + Oxygen <=> 2-Hydroxy-6-oxonona-2,4-diene-1,9-dioate (R04376, EC 1.13.11.16). Catalysed by 2,3-dihydroxyphenylpropionate 1,2-dioxygenase: mhpB.
  3-(3-Hydroxyphenyl)propanoic acid <=> 3-(2,3-Dihydroxyphenyl)propanoate. 3-(3-Hydroxyphenyl)propanoic acid + Oxygen + NADH + H+ <=> 3-(2,3-Dihydroxyphenyl)propanoate + H2O + NAD+ (R06786, EC 1.14.13.127). Catalysed by 3-(3-hydroxy-phenyl)propionate hydroxylase: BTO20_10355, BTO20_24350, BTO20_24700.
  Phenylpropanoate <=> cis-3-(Carboxy-ethyl)-3,5-cyclo-hexadiene-1,2-diol. Phenylpropanoate + Oxygen + NADH + H+ <=> cis-3-(Carboxy-ethyl)-3,5-cyclo-hexadiene-1,2-diol + NAD+ (R06782, EC 1.14.12.19). Catalysed by 3-phenylpropionate/trans-cinnamate dioxygenase ferredoxin reductase component: BTO20_15715; 3-phenylpropionate/trans-cinnamate dioxygenase ferredoxin component: BTO20_34020.
  4-Chlorophenol <=> 4-Chlorocatechol. 4-Chlorophenol + Oxygen + NADPH + H+ <=> 4-Chlorocatechol + NADP+ + H2O (R05441, EC 1.14.13.20). Catalysed by 2,4-dichlorophenol 6-monooxygenase: BTO20_24030.
  4-Chlorocatechol <=> 3-Chloro-cis,cis-muconate. 4-Chlorocatechol + Oxygen <=> 3-Chloro-cis,cis-muconate (R04258, EC 1.13.11.1). Catalysed by catechol 1,2-dioxygenase: BTO20_25620.
  cis-2-Chloro-4-carboxymethylenebut-2-en-1,4-olide <=> 2-Chloromaleylacetate. cis-2-Chloro-4-carboxymethylenebut-2-en-1,4-olide + H2O <=> 2-Chloromaleylacetate (R05511, EC 3.1.1.45). Catalysed by carboxymethylenebutenolidase: BTO20_16095, BTO20_22310, BTO20_23135, BTO20_37475.
  trans-4-Carboxymethylenebut-2-en-4-olide <=> 2-Maleylacetate. trans-4-Carboxymethylenebut-2-en-4-olide + H2O <=> 2-Maleylacetate (R06838, EC 3.1.1.45). Catalysed by carboxymethylenebutenolidase: BTO20_16095, BTO20_22310, BTO20_23135, BTO20_37475.
  Urea-1-carboxylate <=> CO2. Urea-1-carboxylate + H2O <=> 2 CO2 + 2 Ammonia (R00005, EC 3.5.1.54). Catalysed by allophanate hydrolase: BTO20_24380.
  Trimethylamine N-oxide <=> Trimethylamine. Trimethylamine + NADPH + H+ + Oxygen <=> Trimethylamine N-oxide + NADP+ + H2O (R05623, EC 1.14.13.148). Catalysed by trimethylamine monooxygenase: BTO20_34855.
  N-Cyclohexylformamide <=> Cyclohexyl isocyanide. N-Cyclohexylformamide <=> Cyclohexyl isocyanide + H2O (R05771, EC 4.2.1.103). Catalysed by cyclohexyl-isocyanide hydratase: BTO20_34100.
  (4S,7R)-4-Isopropenyl-7-methyl-2-oxo-oxepanone <=> (3S)-6-Hydroxy-3-isopropenyl-heptanoate. (4S,7R)-4-Isopropenyl-7-methyl-2-oxo-oxepanone + H2O <=> (3S)-6-Hydroxy-3-isopropenyl-heptanoate (R06392, EC 3.1.1.83). Catalysed by epsilon-lactone hydrolase: BTO20_27290, BTO20_28875.
  Limonene-1,2-epoxide <=> Limonene-1,2-diol. Limonene-1,2-epoxide + H2O <=> Limonene-1,2-diol (R05784, EC 3.3.2.8). Catalysed by limonene-1,2-epoxide hydrolase: BTO20_22135.
  2,5-Dichloro-carboxymethylenebut-2-en-4-olide <=> 2,5-Dichloro-4-oxohex-2-enedioate. 2,5-Dichloro-carboxymethylenebut-2-en-4-olide + H2O <=> 2,5-Dichloro-4-oxohex-2-enedioate (R06835, EC 3.1.1.45). Catalysed by carboxymethylenebutenolidase: BTO20_16095, BTO20_22310, BTO20_23135, BTO20_37475.
  2,5-Dichloro-4-oxohex-2-enedioate <=> 2-Chloro-3-oxoadipate. 2,5-Dichloro-4-oxohex-2-enedioate + 2 NADH + 2 H+ <=> 2-Chloro-3-oxoadipate + Hydrochloric acid + 2 NAD+ (R06848, EC 1.3.1.32). Catalysed by maleylacetate reductase: BTO20_24035.
  4'-Hydroxyacetophenone <=> 4-Hydroxyphenyl acetate. 4'-Hydroxyacetophenone + NADPH + H+ + Oxygen <=> 4-Hydroxyphenyl acetate + NADP+ + H2O (R06892, EC 1.14.13.84). Catalysed by 4-hydroxyacetophenone monooxygenase: BTO20_34235.
  1-Hydroxymethylnaphthalene <=> 1-Naphthaldehyde. 1-Hydroxymethylnaphthalene + NAD+ <=> 1-Naphthaldehyde + NADH + H+ (R06917, EC 1.1.1.1). Catalysed by S-(hydroxymethyl)glutathione dehydrogenase / alcohol dehydrogenase: BTO20_30845, BTO20_35350; acetaldehyde dehydrogenase / alcohol dehydrogenase: BTO20_35020; alcohol dehydrogenase, propanol-preferring: BTO20_12475, BTO20_15635.
  (2-Naphthyl)methanol <=> 2-Naphthaldehyde. (2-Naphthyl)methanol + NAD+ <=> 2-Naphthaldehyde + NADH + H+ (R06927, EC 1.1.1.1). Catalysed by S-(hydroxymethyl)glutathione dehydrogenase / alcohol dehydrogenase: BTO20_30845, BTO20_35350; acetaldehyde dehydrogenase / alcohol dehydrogenase: BTO20_35020; alcohol dehydrogenase, propanol-preferring: BTO20_12475, BTO20_15635.
  2-Phenylacetamide <=> Phenylacetic acid. 2-Phenylacetamide + H2O <=> Phenylacetic acid + Ammonia (R02540, EC 3.5.1.4). Catalysed by amidase: BTO20_00320, BTO20_12430, BTO20_22895, BTO20_25125, BTO20_26885, amiE, BTO20_36110.
  beta-1,2,3,4,5,6-Hexachlorocyclohexane <=> beta-2,3,4,5,6-Pentachlorocyclohexanol. beta-1,2,3,4,5,6-Hexachlorocyclohexane + H2O <=> beta-2,3,4,5,6-Pentachlorocyclohexanol + Hydrochloric acid (R07669, EC 3.8.1.5). Catalysed by haloalkane dehalogenase: BTO20_02845, BTO20_17135, BTO20_19105.
  beta-2,3,4,5,6-Pentachlorocyclohexanol <=> beta-2,3,5,6-Tetrachloro-1,4-cyclohexanediol. beta-2,3,4,5,6-Pentachlorocyclohexanol + H2O <=> beta-2,3,5,6-Tetrachloro-1,4-cyclohexanediol + Hydrochloric acid (R07670, EC 3.8.1.5). Catalysed by haloalkane dehalogenase: BTO20_02845, BTO20_17135, BTO20_19105.
  Thiobenzamide <=> Thiobenzamide S-oxide. Thiobenzamide + Oxygen + NADPH + H+ <=> Thiobenzamide S-oxide + NADP+ + H2O (R07836, EC 1.14.13.-). Catalysed by monooxygenase: BTO20_02030, BTO20_08650.
  Thiobenzamide S-oxide <=> Thiobenzamide S,S-dioxide. Thiobenzamide S-oxide + NADPH + H+ + Oxygen <=> Thiobenzamide S,S-dioxide + NADP+ + H2O (R07837, EC 1.14.13.-). Catalysed by monooxygenase: BTO20_02030, BTO20_08650.
  Benzamide <=> Benzoate. Benzamide + H2O <=> Benzoate + Ammonia (R05590, EC 3.5.1.4). Catalysed by amidase: BTO20_00320, BTO20_12430, BTO20_22895, BTO20_25125, BTO20_26885, amiE, BTO20_36110.
  Trinitrotoluene <=> 4-Hydroxylamino-2,6-dinitrotoluene. Trinitrotoluene + 2 NADPH + 2 H+ <=> 4-Hydroxylamino-2,6-dinitrotoluene + 2 NADP+ + H2O (R08014, EC 1.-.-.-). Catalysed by N-ethylmaleimide reductase: BTO20_30110.
  2,4-Diamino-6-nitrotoluene <=> 2,4-Diamino-6-hydroxylaminotoluene (R08034, EC 1.12.99.6). Catalysed by hydrogenase large subunit: BTO20_22050; hydrogenase small subunit: BTO20_22045.
  Trinitrotoluene <=> 4-Hydroxylamino-2,6-dinitrotoluene. Trinitrotoluene + 2 NADH + 2 H+ <=> 4-Hydroxylamino-2,6-dinitrotoluene + 2 NAD+ + H2O (R08017, EC 1.-.-.-). Catalysed by N-ethylmaleimide reductase: BTO20_30110.
  Trinitrotoluene <=> 2-Hydroxylamino-4,6-dinitrotoluene. Trinitrotoluene + 2 NADH + 2 H+ <=> 2-Hydroxylamino-4,6-dinitrotoluene + 2 NAD+ + H2O (R08042, EC 1.-.-.-). Catalysed by N-ethylmaleimide reductase: BTO20_30110.
  Links (R)-(+)-Citronellal and Citronellate. (R)-(+)-Citronellal + NAD+ + H2O <=> Citronellate + NADH + H+ (R08087, EC 1.2.1.-). Catalysed by citronellol/citronellal dehydrogenase: BTO20_10270, BTO20_10320, BTO20_25775.
  Links (S)-(-)-Citronellal and Citronellate. (S)-(-)-Citronellal + NAD+ + H2O <=> Citronellate + NADH + H+ (R08096, EC 1.2.1.-). Catalysed by citronellol/citronellal dehydrogenase: BTO20_10270, BTO20_10320, BTO20_25775.
  2-Fluorobenzoate <=> 2-Fluorocyclohexadiene-cis,cis-1,2-diol-1-carboxylate. 2-Fluorobenzoate + NADH + H+ + Oxygen <=> 2-Fluorocyclohexadiene-cis,cis-1,2-diol-1-carboxylate + NAD+ (R08100, EC 1.14.12.10). Catalysed by benzoate/toluate 1,2-dioxygenase subunit alpha: BTO20_25635; benzoate/toluate 1,2-dioxygenase subunit beta: BTO20_25640; benzoate/toluate 1,2-dioxygenase reductase component: BTO20_25645.
  2-Fluorobenzoate <=> 6-Fluorocyclohexadiene-cis,cis-1,2-diol-1-carboxylate. 2-Fluorobenzoate + NADH + H+ + Oxygen <=> 6-Fluorocyclohexadiene-cis,cis-1,2-diol-1-carboxylate + NAD+ (R08101, EC 1.14.12.10). Catalysed by benzoate/toluate 1,2-dioxygenase subunit alpha: BTO20_25635; benzoate/toluate 1,2-dioxygenase subunit beta: BTO20_25640; benzoate/toluate 1,2-dioxygenase reductase component: BTO20_25645.
  3-Fluorocatechol <=> 2-Fluoro-cis,cis-muconate. 3-Fluorocatechol + Oxygen <=> 2-Fluoro-cis,cis-muconate (R08114, EC 1.13.11.1). Catalysed by catechol 1,2-dioxygenase: BTO20_25620.
  5-Fluoromuconolactone <=> 2-Maleylacetate. 5-Fluoromuconolactone + H2O <=> 2-Maleylacetate + Hydrofluoric acid (R08120, EC 3.1.1.45). Catalysed by carboxymethylenebutenolidase: BTO20_16095, BTO20_22310, BTO20_23135, BTO20_37475.
  4-Fluorocatechol <=> 3-Fluoro-cis,cis-muconate. 4-Fluorocatechol + Oxygen <=> 3-Fluoro-cis,cis-muconate (R08115, EC 1.13.11.1). Catalysed by catechol 1,2-dioxygenase: BTO20_25620.
  4-Fluoromuconolactone <=> 2-Maleylacetate. 4-Fluoromuconolactone + H2O <=> 2-Maleylacetate + Hydrofluoric acid (R08121, EC 3.1.1.45). Catalysed by carboxymethylenebutenolidase: BTO20_16095, BTO20_22310, BTO20_23135, BTO20_37475.
  3-Fluorobenzoate <=> 3-Fluorocyclohexadiene-cis,cis-1,2-diol-1-carboxylate. 3-Fluorobenzoate + NADH + Oxygen + H+ <=> 3-Fluorocyclohexadiene-cis,cis-1,2-diol-1-carboxylate + NAD+ (R08108, EC 1.14.12.10). Catalysed by benzoate/toluate 1,2-dioxygenase subunit alpha: BTO20_25635; benzoate/toluate 1,2-dioxygenase subunit beta: BTO20_25640; benzoate/toluate 1,2-dioxygenase reductase component: BTO20_25645.
  3-Fluorobenzoate <=> 5-Fluorocyclohexadiene-cis,cis-1,2-diol-1-carboxylate. 3-Fluorobenzoate + NADH + H+ + Oxygen <=> 5-Fluorocyclohexadiene-cis,cis-1,2-diol-1-carboxylate + NAD+ (R08109, EC 1.14.12.10). Catalysed by benzoate/toluate 1,2-dioxygenase subunit alpha: BTO20_25635; benzoate/toluate 1,2-dioxygenase subunit beta: BTO20_25640; benzoate/toluate 1,2-dioxygenase reductase component: BTO20_25645.
  4-Fluorobenzoate <=> 4-Fluorocyclohexadiene-cis,cis-1,2-diol-1-carboxylate. 4-Fluorobenzoate + NADH + H+ + Oxygen <=> 4-Fluorocyclohexadiene-cis,cis-1,2-diol-1-carboxylate + NAD+ (R08110, EC 1.14.12.10). Catalysed by benzoate/toluate 1,2-dioxygenase subunit alpha: BTO20_25635; benzoate/toluate 1,2-dioxygenase subunit beta: BTO20_25640; benzoate/toluate 1,2-dioxygenase reductase component: BTO20_25645.
  L-Fucose <=> L-Fucono-1,5-lactone. L-Fucose + NAD+ <=> L-Fucono-1,5-lactone + NADH + H+ (R08926, EC 1.1.1.122). Catalysed by D-threo-aldose 1-dehydrogenase: BTO20_27770.
  Tetrachlorocatechol <=> Tetrachloro-cis,cis-muconate. Tetrachlorocatechol + Oxygen <=> Tetrachloro-cis,cis-muconate (R09134, EC 1.13.11.1). Catalysed by catechol 1,2-dioxygenase: BTO20_25620.
  2,3,5-Trichlorodienelactone <=> 2,3,5-Trichloromaleylacetate. 2,3,5-Trichlorodienelactone + H2O <=> 2,3,5-Trichloromaleylacetate (R09136, EC 3.1.1.45). Catalysed by carboxymethylenebutenolidase: BTO20_16095, BTO20_22310, BTO20_23135, BTO20_37475.
  2,3,5-Trichloromaleylacetate <=> 2,4-Dichloro-3-oxoadipate. 2,3,5-Trichloromaleylacetate + 2 NADH + 2 H+ <=> 2,4-Dichloro-3-oxoadipate + 2 NAD+ + Hydrochloric acid (R09137, EC 1.3.1.32). Catalysed by maleylacetate reductase: BTO20_24035.
  2,3,5-Trichloromaleylacetate <=> 2,4-Dichloro-3-oxoadipate. 2,3,5-Trichloromaleylacetate + 2 NADPH + 2 H+ <=> 2,4-Dichloro-3-oxoadipate + 2 NADP+ + Hydrochloric acid (R09138, EC 1.3.1.32). Catalysed by maleylacetate reductase: BTO20_24035.
  3-Chloro-2-methyldienelactone <=> 3-Chloro-2-methylmaleylacetate. 3-Chloro-2-methyldienelactone + H2O <=> 3-Chloro-2-methylmaleylacetate (R09220, EC 3.1.1.45). Catalysed by carboxymethylenebutenolidase: BTO20_16095, BTO20_22310, BTO20_23135, BTO20_37475.
  2-Chloro-5-methyl-cis-dienelactone <=> 2-Chloro-5-methylmaleylacetate. 2-Chloro-5-methyl-cis-dienelactone + H2O <=> 2-Chloro-5-methylmaleylacetate (R09222, EC 3.1.1.45). Catalysed by carboxymethylenebutenolidase: BTO20_16095, BTO20_22310, BTO20_23135, BTO20_37475.
  2-Chloro-5-methylmaleylacetate <=> 5-Methylmaleylacetate. 2-Chloro-5-methylmaleylacetate + NADH + H+ <=> 5-Methylmaleylacetate + NAD+ + Hydrochloric acid (R09223, EC 1.3.1.32). Catalysed by maleylacetate reductase: BTO20_24035.
  5-Methylmaleylacetate <=> 2-Methyl-3-oxoadipate. 5-Methylmaleylacetate + NADH + H+ <=> 2-Methyl-3-oxoadipate + NAD+ (R09224, EC 1.3.1.32). Catalysed by maleylacetate reductase: BTO20_24035.
  (4S)-Limonene-1,2-epoxide <=> (1R,2R,4S)-Limonene-1,2-diol. (4S)-Limonene-1,2-epoxide + H2O <=> (1R,2R,4S)-Limonene-1,2-diol (R09387, EC 3.3.2.8). Catalysed by limonene-1,2-epoxide hydrolase: BTO20_22135.
  (R)-Lactate <=> Methylglyoxal. (R)-Lactate <=> Methylglyoxal + H2O (R09796, EC 4.2.1.130). Catalysed by D-lactate dehydratase / protein deglycase: BTO20_05165.
  Cholesterol <=> Cholest-4-en-3-one. Cholesterol + NAD+ <=> Cholest-4-en-3-one + NADH + H+ (R09920, EC 1.1.1.145, 5.3.3.1). Catalysed by 3beta-hydroxy-Delta5-steroid dehydrogenase / steroid Delta-isomerase: BTO20_08365.
  1D-chiro-Inositol <=> 1-Keto-D-chiro-inositol. 1D-chiro-Inositol + NAD+ <=> 1-Keto-D-chiro-inositol + NADH + H+ (R09951, EC 1.1.1.369). Catalysed by myo-inositol 2-dehydrogenase / D-chiro-inositol 1-dehydrogenase: BTO20_11765, BTO20_11830, BTO20_11850, BTO20_33410.
  5alpha-Androstane-3,17-dione <=> Androstenedione. 5alpha-Androstane-3,17-dione + Acceptor <=> Androstenedione + Reduced acceptor (R01834, EC 1.3.99.5). Catalysed by 3-oxo-5alpha-steroid 4-dehydrogenase: BTO20_15410.
  5-Androstene-3,17-dione <=> Androstenedione (R09955, EC 5.3.3.1). Catalysed by steroid Delta-isomerase: BTO20_08205, BTO20_30850, BTO20_31135.
  Links beta-Citronellol and (R)-(+)-Citronellal. beta-Citronellol + NAD+ <=> (R)-(+)-Citronellal + NADH + H+ (R10125, EC 1.1.1.-). Catalysed by citronellol/citronellal dehydrogenase: BTO20_10270, BTO20_10320, BTO20_25775.
  Links (-)-Citronellol and (S)-(-)-Citronellal. (-)-Citronellol + NAD+ <=> (S)-(-)-Citronellal + NADH + H+ (R10126, EC 1.1.1.-). Catalysed by citronellol/citronellal dehydrogenase: BTO20_10270, BTO20_10320, BTO20_25775.
  Methanesulfonic acid <=> Sulfite. Methanesulfonic acid + Reduced FMN + Oxygen <=> FMN + Sulfite + H2O + Formaldehyde (R10206, EC 1.14.14.34, 1.14.14.5). Catalysed by FMN reductase: BTO20_04010, BTO20_10385, BTO20_12625, BTO20_15155; alkanesulfonate monooxygenase: BTO20_22440.
  2-Furoyl-CoA <=> S-(5-Hydroxy-2-furoyl)-CoA. 2-Furoyl-CoA + Acceptor + H2O <=> S-(5-Hydroxy-2-furoyl)-CoA + Reduced acceptor (R02987, EC 1.3.99.8). Catalysed by 2-furoyl-CoA dehydrogenase FAD binding subunit: BTO20_26750.
  Oxamate <=> Ammonia + Oxalate. Oxamate + H2O <=> Oxalate + Ammonia (R11617, EC 3.5.1.126). Catalysed by oxamate amidohydrolase: BTO20_30400.
  3,24-Dioxocholest-4-en-26-oyl-CoA <=> 3-Oxochol-4-en-24-oyl-CoA. 3,24-Dioxocholest-4-en-26-oyl-CoA + CoA <=> 3-Oxochol-4-en-24-oyl-CoA + Propanoyl-CoA (R13467, EC 2.3.1.16). Catalysed by acetyl-CoA acyltransferase: BTO20_08050, BTO20_08545, BTO20_10520, BTO20_18985.
  3-Oxochol-4-en-24-oyl-CoA <=> 3-Oxochol-4,22-dien-24-oyl-CoA. 3-Oxochol-4-en-24-oyl-CoA + Acceptor <=> 3-Oxochol-4,22-dien-24-oyl-CoA + Reduced acceptor (R13468, EC 1.3.99.-). Catalysed by 3-oxochol-4-en-24-oyl-CoA dehydrogenase: BTO20_04360.
  3,22-Dioxochol-4-en-24-oyl-CoA <=> 3-Oxopregnene-20-carboxyl-CoA. 3,22-Dioxochol-4-en-24-oyl-CoA + CoA <=> 3-Oxopregnene-20-carboxyl-CoA + Acetyl-CoA (R13471, EC 2.3.1.16). Catalysed by acetyl-CoA acyltransferase: BTO20_08050, BTO20_08545, BTO20_10520, BTO20_18985.
  3-Oxo-4,17-pregnadiene-20-carboxyl-CoA <=> 17-Hydroxy-3-oxo-4-pregnene-20-carboxyl-CoA. 3-Oxo-4,17-pregnadiene-20-carboxyl-CoA + H2O <=> 17-Hydroxy-3-oxo-4-pregnene-20-carboxyl-CoA (R13473, EC 4.2.1.-). Catalysed by 3-oxo-4,17-pregnadiene-20-carboxyl-CoA hydratase alpha subunit: BTO20_31380; 3-oxo-4,17-pregnadiene-20-carboxyl-CoA hydratase beta subunit: BTO20_31375.
  17-Hydroxy-3-oxo-4-pregnene-20-carboxyl-CoA <=> Androstenedione. 17-Hydroxy-3-oxo-4-pregnene-20-carboxyl-CoA <=> Androstenedione + Propanoyl-CoA (R13474, EC 4.1.3.-). Catalysed by 17-hydroxy-3-oxo-4-pregnene-20-carboxyl-CoA lyase: BTO20_31370.
  3-[(3aS,4S,5R,7aS)-5-Hydroxy-7a-methyl-1-oxooctahydro-1H-inden-4-yl]-3-oxopropanoyl-CoA <=> (3aS,4S,5R,7aS)-5-Hydroxy-7a-methyl-1-oxooctahydro-1H-indene-4-carboxyl-CoA + Acetyl-CoA. 3-[(3aS,4S,5R,7aS)-5-Hydroxy-7a-methyl-1-oxooctahydro-1H-inden-4-yl]-3-oxopropanoyl-CoA + CoA <=> (3aS,4S,5R,7aS)-5-Hydroxy-7a-methyl-1-oxooctahydro-1H-indene-4-carboxyl-CoA + Acetyl-CoA (R13479, EC 2.3.1.16). Catalysed by acetyl-CoA acyltransferase: BTO20_08050, BTO20_08545, BTO20_10520, BTO20_18985.
  9-Carboxy-6-methyl-3,7-dioxononanoyl-CoA <=> 7-Carboxy-4-methyl-5-oxoheptanoyl-CoA. 9-Carboxy-6-methyl-3,7-dioxononanoyl-CoA + CoA <=> 7-Carboxy-4-methyl-5-oxoheptanoyl-CoA + Acetyl-CoA (R13483, EC 2.3.1.16). Catalysed by acetyl-CoA acyltransferase: BTO20_08050, BTO20_08545, BTO20_10520, BTO20_18985.
  Guanidine <=> Carboxyguanidine. ATP + Guanidine + HCO3- <=> ADP + Orthophosphate + Carboxyguanidine (R13626, EC 6.3.4.26). Catalysed by urea/guanidine carboxylase: BTO20_24385.

Other genes on the map
  BTO20_28905: dimethyl sulfone monooxygenase SfnG [K17228; EC 1.14.14.35]
  BTO20_31390: acyl-CoA dehydrogenase [K22821; EC 1.3.99.-]
  BTO20_31385: acyl-CoA dehydrogenase [K22822; EC 1.3.99.-]
  BTO20_26070: theronine dehydrogenase [K22969; EC 1.1.1.47]

Modules complete in this genome
  Ectoine biosynthesis, aspartate => ectoine (M00033)
  Formaldehyde assimilation, ribulose monophosphate pathway (M00345)
  Pentose phosphate pathway (Pentose phosphate cycle) (M00004)
  Pentose phosphate pathway, oxidative phase, glucose-6P => ribulose-5P (M00006)
  Pentose phosphate pathway, non-oxidative phase, fructose-6P => ribose-5P (M00007)
  Entner-Doudoroff pathway, glucose-6P => glyceraldehyde-3P + pyruvate (M00008)
  Assimilatory sulfate reduction, sulfate => H2S (M00176)
  Trans-cinnamate degradation, trans-cinnamate => acetyl-CoA (M00545)
  Dissimilatory nitrate reduction, nitrate => ammonia (M00530)
  Phosphate acetyltransferase-acetate kinase pathway, acetyl-CoA => acetate (M00579)
  Methylcitrate cycle (M00982)
